Selenocompound metabolism in Chlamydophila psittaci (strain RD1)
Subsystem of Path2Models BMID000000142291, a genome-scale metabolic model of Chlamydophila psittaci (strain RD1). It holds 5 reactions and 3 genes.
The model assigns no subsystems; reactions are grouped by the KEGG pathway of their KEGG reaction, so a group may be only a fragment of its pathway. Arrows are two-way because the pipeline did not curate directions.

1. Hydrogen selenide:NADP+ oxidoreductase, EC 1.8.1.2, 1.8.1.9
   2 H(+) + 3 H2O + 3 NADP(+) + hydrogen selenide <-> 5 H(+) + selenous acid + 3 NADPH  (intracellular)
   Genes: Cpsi_4601

2. Selenomethionine:tRNAMet ligase (AMP-forming), EC 6.1.1.10
   diphosphate(3-) + AMP + Sem-tRNA(Met) <-> L-selenomethionine + ATP + tRNA(Met)  (intracellular)
   Genes: Cpsi_6351

3. L-selenocysteine selenide-lyase (L-alanine-forming), EC 4.4.1.16
   H(+) + L-alanine zwitterion + an oxidized electron acceptor + hydrogen selenide <-> AH2 + L-selenocysteine zwitterion  (intracellular)
   Genes: Cpsi_0651

4. Se-methyl-L-selenocysteine methaneselenol-lyase (deaminating; pyruvate-forming), EC 4.4.1.16
   H2O + Se-methyl-L-selenocysteine zwitterion <-> NH4(+) + pyruvate + methylselenol  (intracellular)
   Genes: Cpsi_0651

5. methaneselenol:NADP+ oxidoreductase, EC 1.8.1.9
   2 H2O + 2 NADP(+) + methylselenol <-> 2 H(+) + Methylselenic acid + 2 NADPH  (intracellular)
   Genes: Cpsi_4601

Genes: Cpsi_4601, Cpsi_6351, Cpsi_0651